Phenylalanine metabolism in an organism or community that the file does not name
Subsystem of Bacteroides_12 (cgj-tang/MAMBO_MCMC_run), a genome-scale metabolic model of an organism or community that the file does not name. It holds 3 reactions and 4 genes.
The model file names no subsystems; reactions are grouped by the subsystem or pathway that their identifiers have in BiGG, VMH, KEGG or MetaCyc, so a group may be only a fragment of its pathway.

- Pyruvate + Acetaldehyde <=> 4-Hydroxy-2-oxovalerate in the cytosol_0. 4-hydroxy-2-oxopentanoate pyruvate-lyase (EC 4.1.3.39), encoded by kb|g.244851.CDS.2020.
- H2O + H+ + 2-Phenylacetamide <=> NH3 + PACT in the cytosol_0. 2-phenylacetamide amidohydrolase (EC 3.5.1.4), encoded by kb|g.244851.CDS.3355.
- 2-Oxoglutarate + L-Phenylalanine <=> L-Glutamate + Phenylpyruvate in the cytosol_0. L-Phenylalanine:2-oxoglutarate aminotransferase (EC 2.6.1.1, 2.6.1.5, 2.6.1.57), encoded by (kb|g.244851.CDS.2801) or ((kb|g.244851.CDS.2267) and unknown gene).